One subsystem of Carnobacterium_maltaromaticum_A40_bc84__testmultiplegenomes.RAST.fbamodel (TheMEMOLab/SalmonMicrobialGenomeAtlas_SMGA), a genome-scale metabolic model of Carnobacterium maltaromaticum: 12 reactions and 18 genes.
The model file names no subsystems; reactions are grouped by the subsystem or pathway that their identifiers have in BiGG, VMH, KEGG or MetaCyc, so a group may be only a fragment of its pathway.

1. ATP:NAD+ 2'-phosphotransferase, EC 2.7.1.23
   ATP + NAD ⇌ NADP + ADP + H+  (cytosol_0)
   Genes: Carnobacterium_maltaromaticum_A40_bc84__testmultiplegenomes.RAST.CDS.2682

2. Nicotinamide ribonucleotide phosphohydrolase, EC 3.1.3.5
   H2O + Nicotinamide ribonucleotide → Phosphate + N-Ribosylnicotinamide  (cytosol_0)
   Genes: Carnobacterium_maltaromaticum_A40_bc84__testmultiplegenomes.RAST.CDS.219 or Carnobacterium_maltaromaticum_A40_bc84__testmultiplegenomes.RAST.CDS.4051 or Carnobacterium_maltaromaticum_A40_bc84__testmultiplegenomes.RAST.CDS.218

3. N-Ribosylnicotinamide:orthophosphate ribosyltransferase, EC 2.4.2.1
   Phosphate + N-Ribosylnicotinamide ⇌ H+ + Nicotinamide + Ribose 1-phosphate  (cytosol_0)
   Genes: (Carnobacterium_maltaromaticum_A40_bc84__testmultiplegenomes.RAST.CDS.3145 or Carnobacterium_maltaromaticum_A40_bc84__testmultiplegenomes.RAST.CDS.3144 or Carnobacterium_maltaromaticum_A40_bc84__testmultiplegenomes.RAST.CDS.1752 or Carnobacterium_maltaromaticum_A40_bc84__testmultiplegenomes.RAST.CDS.1837) or (Carnobacterium_maltaromaticum_A40_bc84__testmultiplegenomes.RAST.CDS.3144 or Carnobacterium_maltaromaticum_A40_bc84__testmultiplegenomes.RAST.CDS.3145 or Carnobacterium_maltaromaticum_A40_bc84__testmultiplegenomes.RAST.CDS.1752)

4. Nicotinamide amidohydrolase, EC 3.5.1.19, 3.5.1.4
   H2O + Nicotinamide → NH3 + Niacin  (cytosol_0)
   Genes: Carnobacterium_maltaromaticum_A40_bc84__testmultiplegenomes.RAST.CDS.1406 or Carnobacterium_maltaromaticum_A40_bc84__testmultiplegenomes.RAST.CDS.1405

5. nicotinic acid mononucleotide pyrophosphorylase, EC 2.4.2.11, 6.3.4.21
   H2O + ATP + PRPP + Niacin → ADP + Phosphate + PPi + H+ + Nicotinate ribonucleotide  (cytosol_0)
   Genes: Carnobacterium_maltaromaticum_A40_bc84__testmultiplegenomes.RAST.CDS.3061 or Carnobacterium_maltaromaticum_A40_bc84__testmultiplegenomes.RAST.CDS.3063 or Carnobacterium_maltaromaticum_A40_bc84__testmultiplegenomes.RAST.CDS.3062

6. Nicotinate D-ribonucleotide phosphohydrolase, EC 3.1.3.5
   H2O + Nicotinate ribonucleotide → Phosphate + Nicotinate D-ribonucleoside  (cytosol_0)
   Genes: Carnobacterium_maltaromaticum_A40_bc84__testmultiplegenomes.RAST.CDS.218 or Carnobacterium_maltaromaticum_A40_bc84__testmultiplegenomes.RAST.CDS.4051 or Carnobacterium_maltaromaticum_A40_bc84__testmultiplegenomes.RAST.CDS.219

7. Nicotinate D-ribonucleoside:orthophosphate ribosyltransferase, EC 2.4.2.1
   Phosphate + Nicotinate D-ribonucleoside ⇌ H+ + Niacin + Ribose 1-phosphate  (cytosol_0)
   Genes: Carnobacterium_maltaromaticum_A40_bc84__testmultiplegenomes.RAST.CDS.3145 or Carnobacterium_maltaromaticum_A40_bc84__testmultiplegenomes.RAST.CDS.3144 or Carnobacterium_maltaromaticum_A40_bc84__testmultiplegenomes.RAST.CDS.1752 or Carnobacterium_maltaromaticum_A40_bc84__testmultiplegenomes.RAST.CDS.1837

8. Nicotinate D ribonucleotide diphosphate phosphoribosyltransferase, EC 2.4.2.11
   PPi + Nicotinate ribonucleotide ⇌ PRPP + Niacin  (cytosol_0)
   Genes: Carnobacterium_maltaromaticum_A40_bc84__testmultiplegenomes.RAST.CDS.3063 or Carnobacterium_maltaromaticum_A40_bc84__testmultiplegenomes.RAST.CDS.3062 or Carnobacterium_maltaromaticum_A40_bc84__testmultiplegenomes.RAST.CDS.3061

9. Nicotinamide-D-ribonucleotide amidohydrolase, EC 3.5.1.42
   H2O + Nicotinamide ribonucleotide ⇌ NH3 + Nicotinate ribonucleotide  (cytosol_0)
   Genes: Carnobacterium_maltaromaticum_A40_bc84__testmultiplegenomes.RAST.CDS.2401 or Carnobacterium_maltaromaticum_A40_bc84__testmultiplegenomes.RAST.CDS.2402 or Carnobacterium_maltaromaticum_A40_bc84__testmultiplegenomes.RAST.CDS.2400

10. ATP:nicotinamide-nucleotide adenylyltransferase, EC 2.7.7.1, 2.7.7.18
   ATP + Nicotinate ribonucleotide ⇌ PPi + Deamido-NAD  (cytosol_0)
   Genes: Carnobacterium_maltaromaticum_A40_bc84__testmultiplegenomes.RAST.CDS.1351

11. deamido NAD plus ammonia ligase AMP forming, EC 6.3.1.5, 6.3.5.1
   ATP + NH3 + Deamido-NAD → NAD + PPi + AMP + 2 H+  (cytosol_0)
   Genes: Carnobacterium_maltaromaticum_A40_bc84__testmultiplegenomes.RAST.CDS.3060

12. ATP:nicotinamide-nucleotide adenylyltransferase, EC 2.7.7.1, 2.7.7.18
   ATP + Nicotinamide ribonucleotide → NAD + PPi  (cytosol_0)
   Genes: Carnobacterium_maltaromaticum_A40_bc84__testmultiplegenomes.RAST.CDS.1351

Genes: Carnobacterium_maltaromaticum_A40_bc84__testmultiplegenomes.RAST.CDS.2682, Carnobacterium_maltaromaticum_A40_bc84__testmultiplegenomes.RAST.CDS.218, Carnobacterium_maltaromaticum_A40_bc84__testmultiplegenomes.RAST.CDS.4051, Carnobacterium_maltaromaticum_A40_bc84__testmultiplegenomes.RAST.CDS.219, Carnobacterium_maltaromaticum_A40_bc84__testmultiplegenomes.RAST.CDS.2401, Carnobacterium_maltaromaticum_A40_bc84__testmultiplegenomes.RAST.CDS.2402, Carnobacterium_maltaromaticum_A40_bc84__testmultiplegenomes.RAST.CDS.2400, Carnobacterium_maltaromaticum_A40_bc84__testmultiplegenomes.RAST.CDS.1406, Carnobacterium_maltaromaticum_A40_bc84__testmultiplegenomes.RAST.CDS.1405, Carnobacterium_maltaromaticum_A40_bc84__testmultiplegenomes.RAST.CDS.1351, Carnobacterium_maltaromaticum_A40_bc84__testmultiplegenomes.RAST.CDS.3145, Carnobacterium_maltaromaticum_A40_bc84__testmultiplegenomes.RAST.CDS.3144, Carnobacterium_maltaromaticum_A40_bc84__testmultiplegenomes.RAST.CDS.1752, Carnobacterium_maltaromaticum_A40_bc84__testmultiplegenomes.RAST.CDS.1837, Carnobacterium_maltaromaticum_A40_bc84__testmultiplegenomes.RAST.CDS.3061, Carnobacterium_maltaromaticum_A40_bc84__testmultiplegenomes.RAST.CDS.3063, Carnobacterium_maltaromaticum_A40_bc84__testmultiplegenomes.RAST.CDS.3062, Carnobacterium_maltaromaticum_A40_bc84__testmultiplegenomes.RAST.CDS.3060

Subsystem: Nicotinate and nicotinamide metabolism